# 2-Oxocarboxylic acid metabolism - Cervus canadensis (wapiti)
KEGG pathway ccad01210
Organism: Cervus canadensis (wapiti) (Eukaryotes > Animals > Mammals > Artiodactyla)
Projected from a reference pathway through KEGG orthologs, so not all of it need apply to this organism.
Class: Pathway map

2-Oxocarboxylic acids, also called 2-oxo acids and alpha-keto acids, are the most elementary set of metabolites that includes pyruvate (2-oxopropanoate), 2-oxobutanoate, oxaloacetate (2-oxosuccinate) and 2-oxoglutarate. This diagram illustrates the architecture of chain extension and modification reaction modules for 2-oxocarboxylic acids. The chain extension module RM001 is a tricarboxylic pathway where acetyl-CoA derived carbon is used to extend the chain length by one. The chain modification modules RM002 (including RM032) and RM033, together with a reductive amination step (RC00006 or RC00036), generate basic and branched-chain amino acids, respectively. The modification module RM030 is used in the biosynthesis of glucosinolates, a class of plant secondary metabolites, for conversion to oxime followed by addition of thio-glucose moiety. Furthermore, the chain extension from 2-oxoadipate to 2-oxosuberate is followed by coenzyme B biosynthesis in methonogenic archaea.

Citrate cycle, first carbon oxidation, oxaloacetate => 2-oxoglutarate (module M00010, complete in this genome):
1) Oxaloacetate + Acetyl-CoA => Citrate. Citrate + CoA <=> Acetyl-CoA + H2O + Oxaloacetate (R00351, EC 2.3.3.1). Catalysed by citrate synthase: CS (122427308).
2) Citrate => Isocitrate. Citrate <=> cis-Aconitate + H2O (R01325, EC 4.2.1.3). Catalysed by aconitate hydratase: ACO2 (122423078), 122453014. Then: Isocitrate <=> cis-Aconitate + H2O (R01900, EC 4.2.1.3). Catalysed by aconitate hydratase: ACO2, 122453014. Alternatively: Citrate <=> Isocitrate (R01324, EC 4.2.1.3). Catalysed by aconitate hydratase: ACO2, 122453014.
3) Isocitrate => 2-Oxoglutarate. Isocitrate + NADP+ <=> Oxalosuccinate + NADPH + H+ (R01899, EC 1.1.1.42). Catalysed by isocitrate dehydrogenase: IDH2 (122419806), IDH1 (122426424). Then: Oxalosuccinate <=> 2-Oxoglutarate + CO2 (R00268, EC 1.1.1.42). Catalysed by isocitrate dehydrogenase: IDH2, IDH1. Alternatively: Isocitrate + NADP+ <=> 2-Oxoglutarate + CO2 + NADPH + H+ (R00267, EC 1.1.1.42). Catalysed by isocitrate dehydrogenase: IDH2, IDH1. Alternatively: Isocitrate + NAD+ <=> 2-Oxoglutarate + CO2 + NADH + H+ (R00709, EC 1.1.1.41). Catalysed by isocitrate dehydrogenase (NAD+): IDH3G (122434502), IDH3B (122448118), IDH3A (122455036).

Further reactions:
3-Methyl-2-oxobutanoic acid <=> L-Valine. L-Valine + 2-Oxoglutarate <=> 3-Methyl-2-oxobutanoic acid + L-Glutamate (R01214, EC 2.6.1.42). Catalysed by branched-chain amino acid aminotransferase: BCAT2 (122420323), BCAT1 (122423309).
(S)-3-Methyl-2-oxopentanoic acid <=> L-Isoleucine. L-Isoleucine + 2-Oxoglutarate <=> (S)-3-Methyl-2-oxopentanoic acid + L-Glutamate (R02199, EC 2.6.1.42). Catalysed by branched-chain amino acid aminotransferase: BCAT2, BCAT1.
L-Glutamate => N-Acetyl-L-glutamate. Acetyl-CoA + L-Glutamate <=> CoA + N-Acetyl-L-glutamate (R00259, EC 2.3.1.1). Catalysed by N-acetylglutamate synthase: NAGS (122440732).
N-Acetylornithine => L-Ornithine. N-Acetylornithine + H2O <=> Acetate + L-Ornithine (R00669, EC 3.5.1.14). Catalysed by aminoacylase: ACY1 (122424698).
2-Oxoglutarate <=> L-Glutamate. L-Alanine + 2-Oxoglutarate <=> Pyruvate + L-Glutamate (R00258, EC 2.6.1.2). Catalysed by alanine transaminase: GPT2 (122420733), GPT (122451428).
Links 2-Oxoglutarate + L-Phenylalanine and L-Glutamate + Phenylpyruvate. L-Phenylalanine + 2-Oxoglutarate <=> Phenylpyruvate + L-Glutamate (R00694, EC 2.6.1.1). Catalysed by aspartate aminotransferase, cytoplasmic: GOT1L1 (122432603), GOT1 (122446100), 122446696; aspartate aminotransferase, mitochondrial: GOT2 (122420717).
Links 2-Oxoglutarate + L-Tyrosine and L-Glutamate + 3-(4-Hydroxyphenyl)pyruvate. L-Tyrosine + 2-Oxoglutarate <=> 3-(4-Hydroxyphenyl)pyruvate + L-Glutamate (R00734, EC 2.6.1.1). Catalysed by aspartate aminotransferase, cytoplasmic: GOT1L1, GOT1, 122446696; aspartate aminotransferase, mitochondrial: GOT2.
2-Oxoglutarate => Succinyl-CoA. 2-Oxoglutarate + CoA + NAD+ <=> Succinyl-CoA + CO2 + NADH + H+ (R08549, EC 1.2.1.105). Catalysed by 2-oxoglutarate dehydrogenase E1 component: OGDH (122438526), OGDHL (122446627); dihydrolipoyl dehydrogenase: DLD (122438319); 2-oxoglutarate dehydrogenase E2 component (dihydrolipoamide succinyltransferase): DLST (122443863).
2-Oxoadipate => Glutaryl-CoA. 2-Oxoadipate + CoA + NAD+ <=> Glutaryl-CoA + CO2 + NADH + H+ (R01933, EC 1.2.1.-). Catalysed by dihydrolipoyl dehydrogenase: DLD; 2-oxoglutarate dehydrogenase E2 component (dihydrolipoamide succinyltransferase): DLST; 2-oxoadipate dehydrogenase E1 component: DHTKD1 (122448981).
2-Oxoadipate <=> L-2-Aminoadipate. L-2-Aminoadipate + 2-Oxoglutarate <=> 2-Oxoadipate + L-Glutamate (R01939, EC 2.6.1.39). Catalysed by kynurenine/2-aminoadipate aminotransferase: 122452979, 122452981.
Pyruvate => Acetyl-CoA. Pyruvate + CoA + NAD+ <=> Acetyl-CoA + CO2 + NADH + H+ (R00209, EC 1.2.1.104). Catalysed by pyruvate dehydrogenase E1 component subunit alpha: PDHA2 (122422308), 122435189, 122435300; pyruvate dehydrogenase E1 component subunit beta: PDHB (122424316); dihydrolipoyl dehydrogenase: DLD; pyruvate dehydrogenase E2 component (dihydrolipoyllysine-residue acetyltransferase): DLAT (122449641).
3-Methyl-2-oxobutanoic acid => 2-Methylpropanoyl-CoA. 3-Methyl-2-oxobutanoic acid + CoA + NAD+ <=> 2-Methylpropanoyl-CoA + CO2 + NADH + H+ (R01210, EC 1.2.1.25). Catalysed by 2-oxoisovalerate dehydrogenase E1 component subunit alpha: BCKDHA (122420712); 2-oxoisovalerate dehydrogenase E1 component subunit beta: BCKDHB (122422561); dihydrolipoyl dehydrogenase: DLD; 2-oxoisovalerate dehydrogenase E2 component (dihydrolipoyl transacylase): DBT (122436640).
2-Oxobutanoate <=> (S)-2-Aminobutanoate. (S)-2-Aminobutanoate + 2-Oxoglutarate <=> 2-Oxobutanoate + L-Glutamate (R10991, EC 2.6.1.42). Catalysed by branched-chain amino acid aminotransferase: BCAT2, BCAT1.
2-Oxobutanoate <=> (S)-2-Aminobutanoate. L-Alanine + 2-Oxobutanoate <=> Pyruvate + (S)-2-Aminobutanoate (R10992, EC 2.6.1.44). Catalysed by alanine-glyoxylate transaminase / (R)-3-amino-2-methylpropionate-pyruvate transaminase: AGXT2 (122454584).
(S)-3-Methyl-2-oxopentanoic acid => (S)-2-Methylbutanoyl-CoA. (S)-3-Methyl-2-oxopentanoic acid + CoA + NAD+ <=> (S)-2-Methylbutanoyl-CoA + CO2 + NADH + H+ (R03171, EC 1.2.1.25). Catalysed by 2-oxoisovalerate dehydrogenase E1 component subunit alpha: BCKDHA; 2-oxoisovalerate dehydrogenase E1 component subunit beta: BCKDHB; dihydrolipoyl dehydrogenase: DLD; 2-oxoisovalerate dehydrogenase E2 component (dihydrolipoyl transacylase): DBT.
Oxaloacetate <=> L-Aspartate. L-Aspartate + 2-Oxoglutarate <=> Oxaloacetate + L-Glutamate (R00355, EC 2.6.1.1). Catalysed by aspartate aminotransferase, cytoplasmic: GOT1L1, GOT1, 122446696; aspartate aminotransferase, mitochondrial: GOT2.
4-Methyl-2-oxopentanoate <=> L-Leucine. L-Leucine + 2-Oxoglutarate <=> 4-Methyl-2-oxopentanoate + L-Glutamate (R01090, EC 2.6.1.42). Catalysed by branched-chain amino acid aminotransferase: BCAT2, BCAT1.
4-Methyl-2-oxopentanoate => 3-Methylbutanoyl-CoA. 4-Methyl-2-oxopentanoate + CoA + NAD+ <=> 3-Methylbutanoyl-CoA + CO2 + NADH + H+ (R01651, EC 1.2.1.25). Catalysed by 2-oxoisovalerate dehydrogenase E1 component subunit alpha: BCKDHA; 2-oxoisovalerate dehydrogenase E1 component subunit beta: BCKDHB; dihydrolipoyl dehydrogenase: DLD; 2-oxoisovalerate dehydrogenase E2 component (dihydrolipoyl transacylase): DBT.
L-Alanine <=> Pyruvate. L-Alanine + Glyoxylate <=> Pyruvate + Glycine (R00369, EC 2.6.1.44). Catalysed by alanine-glyoxylate transaminase / (R)-3-amino-2-methylpropionate-pyruvate transaminase: AGXT2; alanine-glyoxylate transaminase / serine-glyoxylate transaminase / serine-pyruvate transaminase: AGXT (122428409).
Links 2-Oxo-5-methylthiopentanoic acid and Homomethionine. 2-Oxo-5-methylthiopentanoic acid + L-Amino acid <=> Homomethionine + 2-Oxo acid (R08622, EC 2.6.1.-). Catalysed by branched-chain amino acid aminotransferase: BCAT2, BCAT1.
Links 2-Oxo-6-methylthiohexanoic acid and Dihomomethionine. 2-Oxo-6-methylthiohexanoic acid + L-Amino acid <=> Dihomomethionine + 2-Oxo acid (R08626, EC 2.6.1.-). Catalysed by branched-chain amino acid aminotransferase: BCAT2, BCAT1.

Modules complete in this genome:
Lysine degradation, lysine => saccharopine => acetoacetyl-CoA (M00032)
Citrate cycle, first carbon oxidation, oxaloacetate => 2-oxoglutarate (M00010)
Citrate cycle, second carbon oxidation, 2-oxoglutarate => oxaloacetate (M00011)
Pyruvate oxidation, pyruvate => acetyl-CoA (M00307)
